Lysine biosynthesis in Streptococcus thermophilus
Subsystem of 1308.0 (lanl/friendlyNets), a genome-scale metabolic model of Streptococcus thermophilus. It holds 12 reactions and 7 genes.
The model file names no subsystems; reactions are grouped by the subsystem or pathway that their identifiers have in BiGG, VMH, KEGG or MetaCyc, so a group may be only a fragment of its pathway.

1. Acetyl-L,L-diaminopimelate aminotransferase (rxn03086_c0), EC 2.6.1.-
   N-acetyl-LL-2,6-diaminopimelate + 2-Oxoglutarate <=> L-2-Acetamido-6-oxopimelate + L-Glutamate  (cytosol)
   Genes: QYK22195.1

2. N6-Acetyl-LL-2,6-diaminoheptanedioate amidohydrolase (rxn01972_c0), EC 3.5.1.47
   H2O + N-acetyl-LL-2,6-diaminopimelate <=> LL-2,6-Diaminopimelate + Acetate  (cytosol)
   Genes: QYK21258.1

3. LL-2,6-Diaminoheptanedioate 2-epimerase (rxn01974_c0), EC 5.1.1.7
   LL-2,6-Diaminopimelate => meso-2,6-Diaminopimelate  (cytosol)

4. meso-2,6-diaminoheptanedioate carboxy-lyase (L-lysine-forming) (rxn00313_c0), EC 4.1.1.20
   meso-2,6-Diaminopimelate + H+ => CO2 + L-Lysine  (cytosol)
   Genes: QYK21594.1

5. UDP-N-acetylmuramoyl-L-alanyl-D-glutamate:(L)-meso-2,6-diaminoheptanedioate gamma-ligase (ADP-forming) (rxn02011_c0), EC 6.3.2.13
   ATP + meso-2,6-Diaminopimelate + UDP-N-acetylmuramoyl-L-alanyl-D-glutamate => ADP + Phosphate + H+ + UDP-N-acetylmuramoyl-L-alanyl-D-gamma-glutamyl-meso-2-6-diaminopimelate  (cytosol)

6. UDP-N-acetylmuramoyl-L-alanyl-D-glutamyl-meso-2,6-diaminoheptanedioate:D-alanyl-D-alanine ligase(ADP-forming) (rxn03164_c0), EC 6.3.2.10, 6.3.2.15
   UDP-N-acetylmuramoyl-L-alanyl-D-gamma-glutamyl-meso-2-6-diaminopimelate + ATP + Ala-Ala => ADP + Phosphate + H+ + UDP-N-acetylmuramoyl-L-alanyl-D-glutamyl-6-carboxy-L-lysyl-D-alanyl- D-alanine  (cytosol)
   Genes: QYK21069.1

7. L-aspartate-4-semialdehyde hydro-lyase [adding pyruvate and cyclizing; (2S,4S)-4-hydroxy-2,3,4,5-tetrahydrodipicolinate-forming] (rxn40037_c0), EC 4.3.3.7
   Pyruvate + L-Aspartate4-semialdehyde <=> (2S,4S)-4-Hydroxy-2,3,4,5-tetrahydrodipicolinate + H2O + H+  (cytosol)
   Genes: QYK20869.1

8. 2,3,4,5-tetrahydrodipicolinate:NADP+ 4-oxidoreductase (rxn39452_c0)
   H2O + NADP + tetrahydrodipicolinate <=> NADPH + H+ + (2S,4S)-4-Hydroxy-2,3,4,5-tetrahydrodipicolinate  (cytosol)
   Genes: QYK21724.1

9. 2,3,4,5-tetrahydrodipicolinate:NAD+ 4-oxidoreductase (rxn39451_c0), EC 1.17.1.8
   H2O + NAD + tetrahydrodipicolinate <=> NADH + H+ + (2S,4S)-4-Hydroxy-2,3,4,5-tetrahydrodipicolinate  (cytosol)
   Genes: QYK21724.1

10. rxn03012 (rxn03012_c0), EC 3.5.99.-
   L-2-Amino-6-oxopimelate => H2O + H+ + tetrahydrodipicolinate  (cytosol)

11. Acetyl-CoA:L-2,3,4,5-tetrahydrodipicolinate N2-acetyltransferase (rxn03030_c0), EC 2.3.1.89
   tetrahydrodipicolinate + H2O + Acetyl-CoA => CoA + L-2-Acetamido-6-oxopimelate  (cytosol)
   Genes: QYK21259.1

12. 2,3,4,5-Tetrahydrodipicolinate:NADP+ oxidoreductase (rxn02929_c0), EC 1.3.1.26
   NADP + tetrahydrodipicolinate <=> NADPH + H+ + Dihydrodipicolinate  (cytosol)
   Genes: QYK21724.1

Genes: QYK22195.1, QYK21259.1, QYK21258.1, QYK21594.1, QYK21069.1, QYK21724.1, QYK20869.1